# Metabolic pathways - Pseudomonas salmasensis (part 6 of 9)
KEGG pathway psam01100
Organism: Pseudomonas salmasensis (Prokaryotes > Bacteria > other Gammaproteobacteria > Pseudomonas)
Genes are placed on KEGG's reference pathway by orthology. The organism may not use every step.
Only part of this genome's gene assignments is listed here.

[GDP-DDmanHep biosynthesis, sedoheptulose-7P => GDP-DDmanHep (module M01028, partly present)]
(3) D-glycero-alpha-D-manno-Heptose 1,7-bisphosphate <=> D-glycero-alpha-D-manno-Heptose 1-phosphate. D-glycero-alpha-D-manno-Heptose 1,7-bisphosphate + H2O <=> D-glycero-alpha-D-manno-Heptose 1-phosphate + Orthophosphate (R09771, EC 3.1.3.83). Catalysed by D-glycero-D-manno-heptose 1,7-bisphosphate phosphatase: gmhB.
(4) D-glycero-alpha-D-manno-Heptose 1-phosphate <=> GDP-D-glycero-alpha-D-manno-heptose. Reaction R09772.

[Further reactions]
  (25R)-3alpha,7alpha,12alpha-Trihydroxy-5beta-cholestan-26-oyl-CoA <=> (25S)-3alpha,7alpha,12alpha-Trihydroxy-5beta-cholestan-26-oyl-CoA (R08734, EC 5.1.99.4). Catalysed by alpha-methylacyl-CoA racemase: HU731_004270.
  (25R)-3alpha,7alpha-Dihydroxy-5beta-cholestanoyl-CoA <=> (25S)-3alpha,7alpha-Dihydroxy-5beta-cholestanoyl-CoA (R08739, EC 5.1.99.4). Catalysed by alpha-methylacyl-CoA racemase: HU731_004270.
  3-Hydroxypropionyl-CoA <=> Propenoyl-CoA. 3-Hydroxypropionyl-CoA <=> Propenoyl-CoA + H2O (R03045, EC 4.2.1.17). Catalysed by enoyl-CoA hydratase: HU731_001535; 3-hydroxyacyl-CoA dehydrogenase / enoyl-CoA hydratase / 3-hydroxybutyryl-CoA epimerase: HU731_008410; 3-hydroxyacyl-CoA dehydrogenase / enoyl-CoA hydratase / 3-hydroxybutyryl-CoA epimerase / enoyl-CoA isomerase: fadB.
  (3S)-Citramalyl-CoA <=> Acetyl-CoA + Pyruvate (R00237, EC 4.1.3.25). Catalysed by (S)-citramalyl-CoA lyase: HU731_001155.
  2-Hydroxymuconate <=> gamma-Oxalocrotonate (R03966, EC 5.3.2.6). Catalysed by 4-oxalocrotonate tautomerase: HU731_006520.
  2-Hydroxy-5-methyl-cis,cis-muconate <=> 2-Oxo-5-methyl-cis-muconate (R05389, EC 5.3.2.6). Catalysed by 4-oxalocrotonate tautomerase: HU731_006520.
  OPC8-CoA <=> trans-2-Enoyl-OPC8-CoA. OPC8-CoA + FAD <=> trans-2-Enoyl-OPC8-CoA + FADH2 (R07888, EC 1.3.3.6). Catalysed by acyl-CoA oxidase: HU731_001890.
  3-Oxo-OPC8-CoA <=> OPC6-CoA. OPC6-CoA + Acetyl-CoA <=> CoA + 3-Oxo-OPC8-CoA (R07891, EC 2.3.1.16). Catalysed by acetyl-CoA acyltransferase: HU731_006665, fadA.
  OPC6-CoA <=> trans-2-Enoyl-OPC6-CoA. OPC6-CoA + FAD <=> trans-2-Enoyl-OPC6-CoA + FADH2 (R07892, EC 1.3.3.6). Catalysed by acyl-CoA oxidase: HU731_001890.
  3-Oxo-OPC6-CoA <=> OPC4-CoA. OPC4-CoA + Acetyl-CoA <=> CoA + 3-Oxo-OPC6-CoA (R07895, EC 2.3.1.16). Catalysed by acetyl-CoA acyltransferase: HU731_006665, fadA.
  OPC4-CoA <=> trans-2-Enoyl-OPC4-CoA. OPC4-CoA + FAD <=> trans-2-Enoyl-OPC4-CoA + FADH2 (R07896, EC 1.3.3.6). Catalysed by acyl-CoA oxidase: HU731_001890.
  3-Oxo-OPC4-CoA <=> (+)-7-Isojasmonic acid CoA. (+)-7-Isojasmonic acid CoA + Acetyl-CoA <=> CoA + 3-Oxo-OPC4-CoA (R07899, EC 2.3.1.16). Catalysed by acetyl-CoA acyltransferase: HU731_006665, fadA.
  (R)-3-Hydroxybutanoyl-CoA <=> Crotonoyl-CoA. (R)-3-Hydroxybutanoyl-CoA <=> Crotonoyl-CoA + H2O (R03027, EC 4.2.1.55). Catalysed by 3-hydroxybutyryl-CoA dehydratase: HU731_009310.
  2-Oxoglutarate <=> L-Glutamate. L-Glutamate + NADP+ + H2O <=> 2-Oxoglutarate + Ammonia + NADPH + H+ (R00248, EC 1.4.1.13, 1.4.1.4). Catalysed by glutamate dehydrogenase (NADP+): gdhA (HU731_011705); glutamate synthase (NADPH) large chain: gltB (HU731_018125); glutamate synthase (NADPH) small chain: HU731_018130.
  D-Erythrose 4-phosphate + Glycerone phosphate <=> Sedoheptulose 1,7-bisphosphate. Sedoheptulose 1,7-bisphosphate <=> Glycerone phosphate + D-Erythrose 4-phosphate (R01829, EC 4.1.2.13). Catalysed by fructose-bisphosphate aldolase, class II: fba.
  5'-Methylthioadenosine <=> S-Methyl-5-thio-D-ribose 1-phosphate. 5'-Methylthioadenosine + Orthophosphate <=> Adenine + S-Methyl-5-thio-D-ribose 1-phosphate (R01402, EC 2.4.2.28). Catalysed by purine-nucleoside/S-methyl-5'-thioadenosine phosphorylase / adenosine deaminase: HU731_002390, pgeF.
  S-Methyl-5-thio-D-ribose 1-phosphate <=> S-Methyl-5-thio-D-ribulose 1-phosphate (R04420, EC 5.3.1.23). Catalysed by methylthioribose-1-phosphate isomerase: mtnA (HU731_024165).
  2-Hydroxy-3-keto-5-methylthiopentenyl-1-phosphate <=> 1,2-Dihydroxy-5-(methylthio)pent-1-en-3-one. 2-Hydroxy-3-keto-5-methylthiopentenyl-1-phosphate + H2O <=> 1,2-Dihydroxy-5-(methylthio)pent-1-en-3-one + Orthophosphate (R07394, EC 3.1.3.87). Catalysed by 2-hydroxy-3-keto-5-methylthiopentenyl-1-phosphate phosphatase: HU731_021675.
  1,2-Dihydroxy-5-(methylthio)pent-1-en-3-one <=> 4-Methylthio-2-oxobutanoic acid. 1,2-Dihydroxy-5-(methylthio)pent-1-en-3-one + Oxygen <=> 4-Methylthio-2-oxobutanoic acid + Formate (R07364, EC 1.13.11.54). Catalysed by 1,2-dihydroxy-3-keto-5-methylthiopentene dioxygenase: HU731_006755.
  4-Methylthio-2-oxobutanoic acid <=> L-Methionine. 4-Methylthio-2-oxobutanoic acid + L-Glutamate <=> L-Methionine + 2-Oxoglutarate (R07396, EC 2.6.1.57). Catalysed by aromatic-amino-acid transaminase: HU731_006105.
  trans-Anhydromevalonate 5-phosphate <=> Isopentenyl phosphate. trans-Anhydromevalonate 5-phosphate <=> Isopentenyl phosphate + CO2 (R12895, EC 4.1.1.126). Catalysed by flavin prenyltransferase: ubiX.
  Phosphoenolpyruvate <=> Pyruvate. ATP + Pyruvate <=> ADP + Phosphoenolpyruvate (R00200, EC 2.7.1.40). Catalysed by pyruvate kinase: pyk (HU731_009975), pyk (HU731_024845).
  Chorismate <=> Isochorismate (R01717, EC 5.4.4.2). Catalysed by salicylate biosynthesis isochorismate synthase: HU731_027855.
  1,4-Dihydroxy-2-naphthoyl-CoA <=> 1,4-Dihydroxy-2-naphthoate. 1,4-Dihydroxy-2-naphthoyl-CoA + H2O <=> 1,4-Dihydroxy-2-naphthoate + CoA (R07262, EC 3.1.2.28). Catalysed by 1,4-dihydroxy-2-naphthoyl-CoA hydrolase: HU731_025075.
  L-Lysine <=> D-Lysine (R00460, EC 5.1.1.10). Catalysed by amino-acid racemase: HU731_001445.
  Delta1-Piperideine-2-carboxylate <=> L-Pipecolate. L-Pipecolate + NADP+ <=> Delta1-Piperideine-2-carboxylate + NADPH + H+ (R02203, EC 1.5.1.21). Catalysed by delta1-piperideine-2-carboxylate reductase: HU731_003245.
  L-2-Aminoadipate 6-semialdehyde <=> L-2-Aminoadipate (R13037). Catalysed by L-aminoadipate-semialdehyde dehydrogenase: HU731_018770.
  L-2-Aminoadipate <=> 2-Oxoadipate. L-2-Aminoadipate + 2-Oxoglutarate <=> 2-Oxoadipate + L-Glutamate (R01939, EC 2.6.1.39). Catalysed by 2-aminoadipate transaminase: HU731_010790.
  2-Oxoadipate <=> (R)-2-Hydroxyglutarate. 2-Oxoadipate + Oxygen <=> (R)-2-Hydroxyglutarate + CO2 (R13011, EC 1.13.11.93). Catalysed by 2-oxoadipate dioxygenase/decarboxylase: HU731_000260.
  2-Phosphoglycolate <=> Glycolate. 2-Phosphoglycolate + H2O <=> Glycolate + Orthophosphate (R01334, EC 3.1.3.18). Catalysed by phosphoglycolate phosphatase: HU731_008670, HU731_012960, HU731_016305.
  Hydroxypyruvate <=> D-Glycerate. D-Glycerate + NADP+ <=> Hydroxypyruvate + NADPH + H+ (R01392, EC 1.1.1.79, 1.1.1.81). Catalysed by glyoxylate/hydroxypyruvate/2-ketogluconate reductase: HU731_020895.
  Uridine <=> alpha-D-Ribose 1-phosphate. Uridine + Orthophosphate <=> Uracil + alpha-D-Ribose 1-phosphate (R01876, EC 2.4.2.2). Catalysed by purine/pyrimidine-nucleoside phosphorylase: HU731_007055.
  D-Ribulose 1-phosphate <=> Glycerone phosphate. D-Ribulose 1-phosphate <=> Glycerone phosphate + Glycolaldehyde (R12696, EC 4.1.2.17). Catalysed by L-fuculose-phosphate aldolase: HU731_022990.
  Demethylmenaquinol <=> Menaquinol. Demethylmenaquinol + S-Adenosyl-L-methionine <=> Menaquinol + S-Adenosyl-L-homocysteine (R09736, EC 2.1.1.163). Catalysed by demethylmenaquinone methyltransferase / 2-methoxy-6-polyprenyl-1,4-benzoquinol methylase: ubiE.
  D-Xylulose <=> D-Xylulose 5-phosphate. ATP + D-Xylulose <=> ADP + D-Xylulose 5-phosphate (R01639, EC 2.7.1.17). Catalysed by xylulokinase: xylB (HU731_003070).
  trans-Cinnamate <=> cis-3-(3-Carboxyethenyl)-3,5-cyclohexadiene-1,2-diol. trans-Cinnamate + Oxygen + NADH + H+ <=> cis-3-(3-Carboxyethenyl)-3,5-cyclohexadiene-1,2-diol + NAD+ (R06783, EC 1.14.12.19). Catalysed by 3-phenylpropionate/trans-cinnamate dioxygenase ferredoxin reductase component: HU731_027610.
  5-Carboxy-2-pentenoyl-CoA <=> (3S)-3-Hydroxyadipyl-CoA. 5-Carboxy-2-pentenoyl-CoA + H2O <=> (3S)-3-Hydroxyadipyl-CoA (R06942, EC 4.2.1.17). Catalysed by enoyl-CoA hydratase: HU731_001535; 3-hydroxyacyl-CoA dehydrogenase / enoyl-CoA hydratase / 3-hydroxybutyryl-CoA epimerase: HU731_008410; 3-hydroxyacyl-CoA dehydrogenase / enoyl-CoA hydratase / 3-hydroxybutyryl-CoA epimerase / enoyl-CoA isomerase: fadB.
  (3S)-3-Hydroxyadipyl-CoA <=> 3-Oxoadipyl-CoA. (3S)-3-Hydroxyadipyl-CoA + NAD+ <=> 3-Oxoadipyl-CoA + NADH + H+ (R06941, EC 1.1.1.35). Catalysed by 3-hydroxyacyl-CoA dehydrogenase / enoyl-CoA hydratase / 3-hydroxybutyryl-CoA epimerase: HU731_008410; 3-hydroxyacyl-CoA dehydrogenase / enoyl-CoA hydratase / 3-hydroxybutyryl-CoA epimerase / enoyl-CoA isomerase: fadB.
  3-Oxoadipyl-CoA <=> Succinyl-CoA. Succinyl-CoA + Acetyl-CoA <=> CoA + 3-Oxoadipyl-CoA (R00829, EC 2.3.1.16). Catalysed by acetyl-CoA acyltransferase: HU731_006665, fadA.
  Coproporphyrin III <=> Fe-coproporphyrin III. Fe-coproporphyrin III + 2 H+ <=> Coproporphyrin III + Fe2+ (R11329, EC 4.99.1.9). Catalysed by protoporphyrin/coproporphyrin ferrochelatase: hemH.
  L-Galactose <=> L-Galactono-1,4-lactone. L-Galactose + NAD+ <=> L-Galactono-1,4-lactone + NADH + H+ (R07675, EC 1.1.1.122). Catalysed by D-threo-aldose 1-dehydrogenase: HU731_000065.
  Oxaloacetate <=> L-Aspartate. L-Aspartate + 2-Oxoglutarate <=> Oxaloacetate + L-Glutamate (R00355, EC 2.6.1.1). Catalysed by aspartate aminotransferase: HU731_007380.
  Pyruvate <=> L-Alanine. L-Alanine + 2-Oxoglutarate <=> Pyruvate + L-Glutamate (R00258, EC 2.6.1.2). Catalysed by alanine-synthesizing transaminase: HU731_024600.
  (6Z,9Z,12Z,15Z,18Z,21Z)-Tetracosahexaenoyl-CoA => (2E,6Z,9Z,12Z,15Z,18Z,21Z)-Tetracosaheptaenoyl-CoA. (6Z,9Z,12Z,15Z,18Z,21Z)-Tetracosahexaenoyl-CoA + Oxygen <=> (2E,6Z,9Z,12Z,15Z,18Z,21Z)-Tetracosaheptaenoyl-CoA + Hydrogen peroxide (R07934, EC 1.3.3.6). Catalysed by acyl-CoA oxidase: HU731_001890.
  (6Z,9Z,12Z,15Z,18Z)-Tetracosapentaenoyl-CoA => (2E,6Z,9Z,12Z,15Z,18Z)-Tetracosahexaenoyl-CoA. (6Z,9Z,12Z,15Z,18Z)-Tetracosapentaenoyl-CoA + Oxygen <=> (2E,6Z,9Z,12Z,15Z,18Z)-Tetracosahexaenoyl-CoA + Hydrogen peroxide (R07950, EC 1.3.3.6). Catalysed by acyl-CoA oxidase: HU731_001890.
  Sirohydrochlorin <=> Siroheme. Siroheme + 2 H+ <=> Fe2+ + Sirohydrochlorin (R02864, EC 4.99.1.4). Catalysed by uroporphyrin-III C-methyltransferase / precorrin-2 dehydrogenase / sirohydrochlorin ferrochelatase: cysG.
  N-Acetyl-L-citrulline <=> L-Citrulline. N-Acetyl-L-citrulline + H2O <=> Acetate + L-Citrulline (R09107, EC 3.5.1.16). Catalysed by acetylornithine deacetylase: argE.
  Anthraniloyl-CoA <=> 2-Methylquinolin-4-ol. Anthraniloyl-CoA + 2 Malonyl-CoA <=> 2-Methylquinolin-4-ol + 3 CO2 + 3 CoA (R12049, EC 2.3.1.-). Catalysed by acyl carrier protein: acpP (HU731_008630), HU731_018230.
  Indoleglycerol phosphate <=> Indole. Indoleglycerol phosphate <=> Indole + D-Glyceraldehyde 3-phosphate (R02340, EC 4.2.1.20). Catalysed by tryptophan synthase alpha chain: trpA; tryptophan synthase beta chain: trpB.
  Acetyl phosphate <=> Acetyl-CoA. Acetyl-CoA + Orthophosphate <=> CoA + Acetyl phosphate (R00230, EC 2.3.1.8). Catalysed by phosphate acetyltransferase: pta (HU731_019865).
  Acetate <=> Acetyl-CoA. ATP + Acetate + CoA <=> AMP + Diphosphate + Acetyl-CoA (R00235, EC 6.2.1.1). Catalysed by acetyl-CoA synthetase: HU731_001365, HU731_001515, acs (HU731_009005), acs (HU731_011405).
  5,10-Methylenetetrahydrofolate <=> 5-Methyltetrahydrofolate. 5-Methyltetrahydrofolate + NAD+ <=> 5,10-Methylenetetrahydrofolate + NADH + H+ (R07168, EC 1.5.1.54). Catalysed by methylenetetrahydrofolate reductase (NADH): metF (HU731_013730).
  L-4-Hydroxyphenylglycine + L-Arginine + L-Serine <=> Nocardicin G. 5 ATP + 3 L-4-Hydroxyphenylglycine + L-Arginine + L-Serine + H2O <=> 5 AMP + 5 Diphosphate + Nocardicin G + L-4-Hydroxyphenylglycyl-L-arginine (R10880). Catalysed by MbtH protein: HU731_006945.
  2-Dehydro-3-deoxy-D-gluconate <=> 2-Dehydro-3-deoxy-6-phospho-D-gluconate. ATP + 2-Dehydro-3-deoxy-D-gluconate <=> ADP + 2-Dehydro-3-deoxy-6-phospho-D-gluconate (R01541, EC 2.7.1.45). Catalysed by 2-dehydro-3-deoxygluconokinase: HU731_000375.
  D-Glyceraldehyde 3-phosphate <=> 3-Phospho-D-glycerate. D-Glyceraldehyde 3-phosphate + NADP+ + H2O <=> 3-Phospho-D-glycerate + NADPH + H+ (R01058, EC 1.2.1.9). Catalysed by glyceraldehyde-3-phosphate dehydrogenase (NADP+): HU731_004535.
  Thiamin monophosphate <=> Thiamine. Thiamin monophosphate + H2O <=> Thiamine + Orthophosphate (R02135, EC 3.1.3.100). Catalysed by ribosome biogenesis GTPase / thiamine phosphate phosphatase: rsgA (HU731_018570).
  L-Tryptophan <=> Tryptamine. L-Tryptophan <=> Tryptamine + CO2 (R00685, EC 4.1.1.105, 4.1.1.28). Catalysed by aromatic-L-amino-acid/L-tryptophan decarboxylase: HU731_021475.
  L-Threonine <=> 2-Oxobutanoate. L-Threonine <=> 2-Oxobutanoate + Ammonia (R00996, EC 4.3.1.19). Catalysed by threonine dehydratase: ilvA.
  L-Cystathionine <=> L-Cysteine. L-Cystathionine + H2O <=> L-Cysteine + Ammonia + 2-Oxobutanoate (R01001, EC 4.4.1.1). Catalysed by cystathionine gamma-lyase: HU731_002630.
  7,8-Dihydroneopterin 3'-triphosphate <=> 6-Pyruvoyltetrahydropterin. 7,8-Dihydroneopterin 3'-triphosphate <=> 6-Pyruvoyltetrahydropterin + Triphosphate (R04286, EC 4.2.3.12). Catalysed by 6-pyruvoyltetrahydropterin/6-carboxytetrahydropterin synthase: queD.
  L-Tyrosine <=> Tyramine. L-Tyrosine <=> Tyramine + CO2 (R00736, EC 4.1.1.28). Catalysed by aromatic-L-amino-acid/L-tryptophan decarboxylase: HU731_021475.
  Ammonia <=> L-Glutamine. ATP + L-Glutamate + Ammonia <=> ADP + Orthophosphate + L-Glutamine (R00253, EC 6.3.1.2). Catalysed by glutamine synthetase: HU731_000045, HU731_014595, HU731_014605, glnA (HU731_017795), HU731_023380, HU731_027330.
  L-Aspartate 4-semialdehyde <=> L-2,4-Diaminobutanoate. L-Glutamate + L-Aspartate 4-semialdehyde <=> 2-Oxoglutarate + L-2,4-Diaminobutanoate (R06977, EC 2.6.1.76). Catalysed by diaminobutyrate-2-oxoglutarate transaminase: ectB (HU731_006575), HU731_006950.
  Propanoyl-CoA <=> Propenoyl-CoA. Electron-transferring flavoprotein + Propanoyl-CoA <=> Reduced electron-transferring flavoprotein + Propenoyl-CoA (R04432, EC 1.3.8.1). Catalysed by butyryl-CoA dehydrogenase: HU731_001530.
  Propanoyl-CoA <=> Propenoyl-CoA. Propanoyl-CoA + Oxygen <=> Propenoyl-CoA + Hydrogen peroxide (R12356, EC 1.3.3.6). Catalysed by acyl-CoA oxidase: HU731_001890.
  3-Oxopropanoate <=> Acetyl-CoA. 3-Oxopropanoate + CoA + NAD+ <=> Acetyl-CoA + CO2 + NADH + H+ (R00705, EC 1.2.1.18, 1.2.1.27). Catalysed by malonate-semialdehyde dehydrogenase (acetylating) / methylmalonate-semialdehyde dehydrogenase: HU731_011200, HU731_019385, HU731_027935.
  3-Oxopropanoate <=> Acetyl-CoA. 3-Oxopropanoate + CoA + NADP+ <=> Acetyl-CoA + CO2 + NADPH + H+ (R00706, EC 1.2.1.18). Catalysed by malonate-semialdehyde dehydrogenase (acetylating) / methylmalonate-semialdehyde dehydrogenase: HU731_011200, HU731_019385, HU731_027935.
  Reduced FMN <=> FMN. Reduced FMN + NAD+ <=> FMN + NADH + H+ (R05705, EC 1.5.1.36). Catalysed by flavin reductase (NADH): HU731_027165.
  Acetoacetate <=> (R)-3-Hydroxybutanoate. (R)-3-Hydroxybutanoate + NAD+ <=> Acetoacetate + NADH + H+ (R01361, EC 1.1.1.30). Catalysed by 3-hydroxybutyrate dehydrogenase: HU731_000395.
  8-Amino-7-(carboxyamino)nonanoate <=> Dethiobiotin. 8-Amino-7-(carboxyamino)nonanoate + ATP <=> Dethiobiotin + ADP + Orthophosphate (R12934, EC 6.3.3.3). Catalysed by dethiobiotin synthetase: bioD.
  CDP-4-dehydro-6-deoxy-D-glucose <=> CDP-4-dehydro-3,6-dideoxy-D-glucose. CDP-4-dehydro-3,6-dideoxy-D-glucose + NAD+ + H2O <=> CDP-4-dehydro-6-deoxy-D-glucose + NADH + H+ (R03391, EC 1.17.1.1). Catalysed by CDP-4-dehydro-6-deoxyglucose reductase, E3: HU731_014810.
  CDP-4-dehydro-6-deoxy-D-glucose <=> CDP-4-dehydro-3,6-dideoxy-D-glucose. CDP-4-dehydro-3,6-dideoxy-D-glucose + NADP+ + H2O <=> CDP-4-dehydro-6-deoxy-D-glucose + NADPH + H+ (R03392, EC 1.17.1.1). Catalysed by CDP-4-dehydro-6-deoxyglucose reductase, E3: HU731_014810.
  1D-myo-Inositol 3-phosphate <=> myo-Inositol. 1D-myo-Inositol 3-phosphate + H2O <=> myo-Inositol + Orthophosphate (R01187, EC 3.1.3.25). Catalysed by myo-inositol-1(or 4)-monophosphatase: HU731_010605.
  L-Arginine <=> Agmatine. L-Arginine <=> Agmatine + CO2 (R00566, EC 4.1.1.19). Catalysed by arginine decarboxylase: HU731_000685; arginine decarboxylase: speA (HU731_019130).
  5-Hydroxy-L-tryptophan <=> Serotonin. 5-Hydroxy-L-tryptophan <=> Serotonin + CO2 (R02701, EC 4.1.1.28). Catalysed by aromatic-L-amino-acid/L-tryptophan decarboxylase: HU731_021475.
  3,4-Dihydroxy-L-phenylalanine <=> Dopamine. 3,4-Dihydroxy-L-phenylalanine <=> Dopamine + CO2 (R02080, EC 4.1.1.28). Catalysed by aromatic-L-amino-acid/L-tryptophan decarboxylase: HU731_021475.
  (S)-Malate <=> Pyruvate + CO2. (S)-Malate + NADP+ <=> Pyruvate + CO2 + NADPH + H+ (R00216, EC 1.1.1.40). Catalysed by malate dehydrogenase (oxaloacetate-decarboxylating)(NADP+): HU731_018080.
  D-Galactose <=> alpha-D-Galactose (R10619, EC 5.1.3.3). Catalysed by aldose 1-epimerase: HU731_005065, HU731_027665.
  sn-Glycerol 3-phosphate <=> 1-Acyl-sn-glycerol 3-phosphate. sn-Glycerol 3-phosphate + Acyl-CoA <=> 1-Acyl-sn-glycerol 3-phosphate + CoA (R00851, EC 2.3.1.15). Catalysed by glycerol-3-phosphate O-acyltransferase: plsB (HU731_022245).
  1-Acyl-sn-glycerol 3-phosphate <=> Phosphatidate. Phosphatidate + CoA <=> 1-Acyl-sn-glycerol 3-phosphate + Acyl-CoA (R02241, EC 2.3.1.51). Catalysed by 1-acyl-sn-glycerol-3-phosphate acyltransferase: HU731_008395, HU731_016115.
  (S)-1-Pyrroline-5-carboxylate <=> L-Proline. L-Proline + NAD+ <=> (S)-1-Pyrroline-5-carboxylate + NADH + H+ (R01248, EC 1.5.1.2). Catalysed by pyrroline-5-carboxylate reductase: HU731_013950.
  3-(Methylthio)propanoyl-CoA <=> 3-(Methylthio)acryloyl-CoA. 3-(Methylthio)propanoyl-CoA + Acceptor <=> 3-(Methylthio)acryloyl-CoA + Reduced acceptor (R11130, EC 1.3.99.41). Catalysed by 3-(methylsulfanyl)propanoyl-CoA dehydrogenase: HU731_013160, HU731_013165, HU731_013175.
  Prephenate <=> 3-(4-Hydroxyphenyl)pyruvate. Prephenate + NAD+ <=> 3-(4-Hydroxyphenyl)pyruvate + CO2 + NADH + H+ (R01728, EC 1.3.1.12). Catalysed by cyclohexadieny/prephenate dehydrogenase / 3-phosphoshikimate 1-carboxyvinyltransferase: HU731_024190.
  L-Ornithine <=> D-Ornithine (R00672, EC 5.1.1.10). Catalysed by amino-acid racemase: HU731_001445.
  L-Arogenate <=> L-Phenylalanine. L-Arogenate <=> L-Phenylalanine + H2O + CO2 (R00691, EC 4.2.1.51, 4.2.1.91). Catalysed by cyclohexadienyl dehydratase: HU731_023375; chorismate mutase / prephenate dehydratase: pheA.
  L-Ornithine <=> Putrescine. L-Ornithine <=> Putrescine + CO2 (R00670, EC 4.1.1.17). Catalysed by ornithine decarboxylase: HU731_020130.
  Hexadecanoic acid <=> Palmitoyl-CoA. ATP + Hexadecanoic acid + CoA <=> AMP + Palmitoyl-CoA + Diphosphate (R01280, EC 6.2.1.3). Catalysed by long-chain-fatty-acid---CoA ligase: HU731_000910, fadD1 (HU731_009295), fadD2 (HU731_009300), HU731_025070.
  Ubiquinone + NADH + H+ => Ubiquinol + NAD+. Ubiquinone + NADH + H+ + 4 H+ <=> Ubiquinol + NAD+ + 4 H+ (R11945, EC 7.1.1.2). Catalysed by NADH-quinone oxidoreductase subunit A: HU731_004430; NADH-quinone oxidoreductase subunit B: HU731_004435; NADH-quinone oxidoreductase subunit E: nuoE (HU731_004445); NADH-quinone oxidoreductase subunit F: nuoF (HU731_004450); NADH-quinone oxidoreductase subunit G: nuoG (HU731_004455); NADH-quinone oxidoreductase subunit H: nuoH (HU731_004460); NADH-quinone oxidoreductase subunit I: nuoI (HU731_004465); NADH-quinone oxidoreductase subunit J: nuoJ (HU731_004470); NADH-quinone oxidoreductase subunit K: nuoK (HU731_004475); NADH-quinone oxidoreductase subunit L: nuoL (HU731_004480); NADH-quinone oxidoreductase subunit M: nuoM (HU731_004485); NADH-quinone oxidoreductase subunit N: nuoN (HU731_004490); NADH-quinone oxidoreductase subunit C/D: nuoC (HU731_004440).
  D-Ribose 5-phosphate <=> 5-Phospho-alpha-D-ribose 1-diphosphate. ATP + D-Ribose 5-phosphate <=> AMP + 5-Phospho-alpha-D-ribose 1-diphosphate (R01049, EC 2.7.6.1). Catalysed by ribose-phosphate pyrophosphokinase: HU731_019710.
  2-Oxoadipate <=> Glutaryl-CoA. 2-Oxoadipate + CoA + NAD+ <=> Glutaryl-CoA + CO2 + NADH + H+ (R01933, EC 1.2.1.-). Catalysed by dihydrolipoyl dehydrogenase: lpdA; 2-oxoglutarate dehydrogenase E2 component (dihydrolipoamide succinyltransferase): odhB.
  3-Dehydroshikimate <=> 3,4-Dihydroxybenzoate. 3-Dehydroshikimate <=> 3,4-Dihydroxybenzoate + H2O (R01627, EC 4.2.1.118). Catalysed by 3-dehydroshikimate dehydratase: HU731_011900.
  Malonyl-[acyl-carrier protein] + Hexadecanoyl-[acp] <=> 3-Oxostearoyl-[acp]. Hexadecanoyl-[acp] + Malonyl-[acyl-carrier protein] <=> 3-Oxostearoyl-[acp] + Acyl-carrier protein + CO2 (R07762, EC 2.3.1.179, 2.3.1.41). Catalysed by 3-oxoacyl-[acyl-carrier-protein] synthase I: HU731_018170, fabB; 3-oxoacyl-[acyl-carrier-protein] synthase II: fabF, HU731_018155.
  3-Oxostearoyl-[acp] <=> (3R)-3-Hydroxyoctadecanoyl-[acyl-carrier protein]. 3-Oxostearoyl-[acp] + NADPH + H+ <=> (3R)-3-Hydroxyoctadecanoyl-[acyl-carrier protein] + NADP+ (R07763, EC 1.1.1.100). Catalysed by 3-oxoacyl-[acyl-carrier protein] reductase: HU731_000895, HU731_005450, HU731_008300, fabG, HU731_019270, HU731_026990.
  (3R)-3-Hydroxyoctadecanoyl-[acyl-carrier protein] <=> (2E)-Octadecenoyl-[acp]. (3R)-3-Hydroxyoctadecanoyl-[acyl-carrier protein] <=> (2E)-Octadecenoyl-[acp] + H2O (R07764, EC 2.3.1.-, 4.2.1.-). Catalysed by 3-hydroxyacyl-[acyl-carrier-protein] dehydratase: fabZ.
  Retinol <=> Retinal. Retinol + NAD+ <=> Retinal + NADH + H+ (R02124, EC 1.1.1.1). Catalysed by S-(hydroxymethyl)glutathione dehydrogenase / alcohol dehydrogenase: HU731_022440.
  CoA <=> Acyl-carrier protein. CoA + Apo-[acyl-carrier protein] <=> Adenosine 3',5'-bisphosphate + Acyl-carrier protein (R01625, EC 2.7.8.7). Catalysed by enterobactin synthetase component D / holo-[acyl-carrier protein] synthase: HU731_008720.
  Acyl-carrier protein <=> Pantetheine 4'-phosphate. Acyl-carrier protein + H2O <=> Pantetheine 4'-phosphate + Apo-[acyl-carrier protein] (R01623, EC 3.1.4.14). Catalysed by acyl carrier protein phosphodiesterase: HU731_022840.
  Pantetheine 4'-phosphate <=> Dephospho-CoA. Dephospho-CoA + H2O <=> Pantetheine 4'-phosphate + AMP (R03036, EC 3.6.1.9). Catalysed by nucleoside triphosphate diphosphatase: mazG (HU731_007610).
  Acetoacetyl-CoA <=> Acetoacetate. Succinyl-CoA + Acetoacetate <=> Succinate + Acetoacetyl-CoA (R00410, EC 2.8.3.5). Catalysed by 3-oxoacid CoA-transferase subunit A: HU731_027385; 3-oxoacid CoA-transferase subunit B: HU731_027390.
  Acetoacetyl-CoA <=> Acetoacetate. ATP + Acetoacetate + CoA <=> AMP + Diphosphate + Acetoacetyl-CoA (R01357, EC 6.2.1.16). Catalysed by acetoacetyl-CoA synthetase: HU731_000390.
  (S)-3-Hydroxybutanoyl-CoA <=> (R)-3-Hydroxybutanoyl-CoA (R03276, EC 5.1.2.3). Catalysed by 3-hydroxyacyl-CoA dehydrogenase / enoyl-CoA hydratase / 3-hydroxybutyryl-CoA epimerase: HU731_008410; 3-hydroxyacyl-CoA dehydrogenase / enoyl-CoA hydratase / 3-hydroxybutyryl-CoA epimerase / enoyl-CoA isomerase: fadB.
  (R)-3-Hydroxybutanoyl-CoA <=> Poly-beta-hydroxybutyrate. n (R)-3-Hydroxybutanoyl-CoA <=> Poly-beta-hydroxybutyrate + n CoA (R04254, EC 2.3.1.304). Catalysed by poly[(R)-3-hydroxyalkanoate] polymerase subunit PhaC: phaC (HU731_018020), phaC (HU731_018030).
  Crotonoyl-CoA <=> Butanoyl-CoA. Butanoyl-CoA + NAD+ <=> Crotonoyl-CoA + NADH + H+ (R01171, EC 1.3.1.44). Catalysed by enoyl-[acyl-carrier protein] reductase / trans-2-enoyl-CoA reductase (NAD+): HU731_024065.
  3-Oxopropanoate <=> beta-Alanine. L-Alanine + 3-Oxopropanoate <=> Pyruvate + beta-Alanine (R00907, EC 2.6.1.18). Catalysed by beta-alanine--pyruvate transaminase: HU731_019380.
  3-Oxopropanoate <=> beta-Alanine. beta-Alanine + 2-Oxoglutarate <=> 3-Oxopropanoate + L-Glutamate (R00908, EC 2.6.1.19). Catalysed by 4-aminobutyrate aminotransferase / (S)-3-amino-2-methylpropionate transaminase / 5-aminovalerate transaminase: HU731_021680.
  Propanoyl-CoA <=> Propanoyl phosphate. Propanoyl-CoA + Orthophosphate <=> Propanoyl phosphate + CoA (R00921, EC 2.3.1.8). Catalysed by phosphate acetyltransferase: pta.
  Propanoyl-CoA <=> 2-Methylacetoacetyl-CoA. Propanoyl-CoA + Acetyl-CoA <=> CoA + 2-Methylacetoacetyl-CoA (R00927, EC 2.3.1.16). Catalysed by acetyl-CoA acyltransferase: HU731_006665, fadA.
  Propanoyl-CoA <=> Enzyme N6-(S-propyldihydrolipoyl)lysine. Propanoyl-CoA + Enzyme N6-(dihydrolipoyl)lysine <=> CoA + Enzyme N6-(S-propyldihydrolipoyl)lysine (R10998, EC 2.3.1.168). Catalysed by 2-oxoisovalerate dehydrogenase E2 component (dihydrolipoyl transacylase): HU731_005120.
  2,5-Dichloro-4-oxohex-2-enedioate <=> 2,5-Dichloro-carboxymethylenebut-2-en-4-olide. 2,5-Dichloro-carboxymethylenebut-2-en-4-olide + H2O <=> 2,5-Dichloro-4-oxohex-2-enedioate (R06835, EC 3.1.1.45). Catalysed by carboxymethylenebutenolidase: HU731_002755.
  Fumarate <=> L-Aspartate. L-Aspartate <=> Fumarate + Ammonia (R00490, EC 4.3.1.1). Catalysed by aspartate ammonia-lyase: aspA (HU731_015585).
  L-Glutamate <=> L-Glutamine. L-Glutamine + H2O <=> L-Glutamate + Ammonia (R00256, EC 3.5.1.2, 3.5.1.38, 6.3.5.5). Catalysed by glutaminase: glsB (HU731_003605); carbamoyl-phosphate synthase large subunit: carB; carbamoyl-phosphate synthase small subunit: carA; glutamin-(asparagin-)ase: HU731_005840.
  2-Oxoglutaramate <=> 2-Oxoglutarate. 2-Oxoglutaramate + H2O <=> 2-Oxoglutarate + Ammonia (R00269, EC 3.5.1.3). Catalysed by omega-amidase: HU731_010500.
  L-Glutamate <=> D-Glutamate (R00260, EC 5.1.1.3). Catalysed by glutamate racemase: murI (HU731_019755).
  2-Oxoglutarate <=> L-Glutamate. 2 L-Glutamate + NADP+ <=> L-Glutamine + 2-Oxoglutarate + NADPH + H+ (R00114, EC 1.4.1.13). Catalysed by glutamate synthase (NADPH) large chain: gltB; glutamate synthase (NADPH) small chain: HU731_018130.
  L-Glutamate <=> (S)-1-Pyrroline-5-carboxylate. (S)-1-Pyrroline-5-carboxylate + NAD+ + 2 H2O <=> L-Glutamate + NADH + H+ (R00707, EC 1.2.1.88). Catalysed by RHH-type transcriptional regulator, proline utilization regulon repressor / proline dehydrogenase / delta 1-pyrroline-5-carboxylate dehydrogenase: putA.
  2-Oxoglutarate <=> L-Glutamate. L-Glutamate + NAD+ + H2O <=> 2-Oxoglutarate + Ammonia + NADH + H+ (R00243, EC 1.4.1.2). Catalysed by glutamate dehydrogenase: HU731_001015.
  Glyoxylate <=> 2-Hydroxy-3-oxopropanoate. 2 Glyoxylate <=> 2-Hydroxy-3-oxopropanoate + CO2 (R00013, EC 4.1.1.47). Catalysed by tartronate-semialdehyde synthase: gcl (HU731_024865).
  Glyoxylate <=> Glycolate. Glycolate + NADP+ <=> Glyoxylate + NADPH + H+ (R00465, EC 1.1.1.79). Catalysed by glyoxylate/hydroxypyruvate/2-ketogluconate reductase: HU731_020895.
  (4R)-4-Hydroxy-2-oxoglutarate <=> L-erythro-4-Hydroxyglutamate. L-erythro-4-Hydroxyglutamate + 2-Oxoglutarate <=> (4R)-4-Hydroxy-2-oxoglutarate + L-Glutamate (R05052, EC 2.6.1.1). Catalysed by aspartate aminotransferase: HU731_007380.
  L-erythro-4-Hydroxyglutamate <=> L-1-Pyrroline-3-hydroxy-5-carboxylate. L-1-Pyrroline-3-hydroxy-5-carboxylate + NAD+ + 2 H2O <=> L-erythro-4-Hydroxyglutamate + NADH + H+ (R04444, EC 1.2.1.88). Catalysed by RHH-type transcriptional regulator, proline utilization regulon repressor / proline dehydrogenase / delta 1-pyrroline-5-carboxylate dehydrogenase: putA.
  L-erythro-4-Hydroxyglutamate <=> L-1-Pyrroline-3-hydroxy-5-carboxylate. L-1-Pyrroline-3-hydroxy-5-carboxylate + NADP+ + 2 H2O <=> L-erythro-4-Hydroxyglutamate + NADPH + H+ (R04445, EC 1.2.1.88). Catalysed by RHH-type transcriptional regulator, proline utilization regulon repressor / proline dehydrogenase / delta 1-pyrroline-5-carboxylate dehydrogenase: putA.
  L-erythro-4-Hydroxyglutamate <=> L-4-Hydroxyglutamate semialdehyde. L-erythro-4-Hydroxyglutamate + NADH + H+ <=> L-4-Hydroxyglutamate semialdehyde + NAD+ + H2O (R05051, EC 1.2.1.88). Catalysed by RHH-type transcriptional regulator, proline utilization regulon repressor / proline dehydrogenase / delta 1-pyrroline-5-carboxylate dehydrogenase: putA.
  Pyridoxine <=> Pyridoxine phosphate. ATP + Pyridoxine <=> ADP + Pyridoxine phosphate (R01909, EC 2.7.1.35). Catalysed by pyridoxine kinase: pdxY (HU731_015825).
  Hydroxypyruvate <=> 2-Hydroxy-3-oxopropanoate (R01394, EC 5.3.1.22). Catalysed by hydroxypyruvate isomerase: hyi (HU731_024860), HU731_027640.
  Glycine <=> L-Threonine. L-Threonine <=> Glycine + Acetaldehyde (R00751, EC 4.1.2.48). Catalysed by threonine aldolase: ltaE (HU731_008925), HU731_013385.
  Ammonia <=> Carbamoyl phosphate. ATP + Ammonia + HCO3- <=> ADP + Carbamoyl phosphate + H2O (R00150, EC 2.7.2.2). Catalysed by carbamate kinase: arcC (HU731_009555).
  alpha-Aminopropiononitrile <=> Alanine. alpha-Aminopropiononitrile + 2 H2O <=> Alanine + Ammonia (R03542, EC 3.5.5.1). Catalysed by nitrilase: HU731_003225.
  gamma-Amino-gamma-cyanobutanoate <=> Glutamate. gamma-Amino-gamma-cyanobutanoate + 2 H2O <=> Glutamate + Ammonia (R01887, EC 3.5.5.1). Catalysed by nitrilase: HU731_003225.
  Oxaloacetate <=> Pyruvate. Oxaloacetate <=> Pyruvate + CO2 (R00217, EC 4.1.1.112). Catalysed by oxaloacetate decarboxylase: HU731_001710.
  Pyruvate <=> (S)-Lactate. (S)-Lactate + 2 Ferricytochrome c <=> Pyruvate + 2 Ferrocytochrome c + 2 H+ (R00196, EC 1.1.2.3). Catalysed by L-lactate dehydrogenase (cytochrome): HU731_000205, lldD (HU731_006610).
  Acetate <=> Acetyl adenylate. ATP + Acetate <=> Diphosphate + Acetyl adenylate (R00316, EC 6.2.1.1). Catalysed by acetyl-CoA synthetase: HU731_001365, HU731_001515, acs.
  Acetyl adenylate <=> Acetyl-CoA. Acetyl adenylate + CoA <=> AMP + Acetyl-CoA (R00236, EC 6.2.1.1). Catalysed by acetyl-CoA synthetase: HU731_001365, HU731_001515, acs.
  Acetaldehyde <=> Acetate. Acetaldehyde + NADP+ + H2O <=> Acetate + NADPH + H+ (R00711, EC 1.2.1.-). Catalysed by aldehyde dehydrogenase: HU731_012275.
  Acetaldehyde <=> Phosphonoacetaldehyde. Phosphonoacetaldehyde + H2O <=> Acetaldehyde + Orthophosphate (R00747, EC 3.11.1.1). Catalysed by phosphonoacetaldehyde hydrolase: HU731_004845.
